Pyruvate metabolism in Limosilactobacillus reuteri
Subsystem of Lactobacillus reuteri strain 609d (Tjmoutinho/Lactobacillus), a genome-scale metabolic model of Limosilactobacillus reuteri. It holds 7 reactions and 13 genes.
The model file names no subsystems; reactions are grouped by the subsystem or pathway that their identifiers have in BiGG, VMH, KEGG or MetaCyc, so a group may be only a fragment of its pathway.

1. (R)-Lactate:ferricytochrome-c 2-oxidoreductase, EC 1.1.2.4
   2 Cytochrome c3+ + D-Lactate <=> Pyruvate + 2 H+ + 2 Cytochrome c2+  (cytosol)
   Genes: 1598_._319_._peg_._160 or 1598_._319_._peg_._2082 or 1598_._319_._peg_._743 or 1598_._319_._peg_._916

2. (R)-Lactate:NAD+ oxidoreductase, EC 1.1.1.28
   NAD + D-Lactate <=> NADH + Pyruvate + H+  (cytosol)
   Genes: (1598_._319_._peg_._160 or 1598_._319_._peg_._2082 or 1598_._319_._peg_._743 or 1598_._319_._peg_._916) or (1598_._319_._peg_._160 or 1598_._319_._peg_._2082 or 1598_._319_._peg_._743 or 1598_._319_._peg_._916)

3. (S)-Lactate:ferricytochrome-c 2-oxidoreductase, EC 1.1.2.3
   2 Cytochrome c3+ + L-Lactate <=> Pyruvate + 2 H+ + 2 Cytochrome c2+  (cytosol)
   Genes: 1598_._319_._peg_._105 or 1598_._319_._peg_._1695 or 1598_._319_._peg_._1752 or 1598_._319_._peg_._298 or 1598_._319_._peg_._425

4. oxaloacetate carboxy-lyase (pyruvate-forming), EC 1.1.1.38, 1.1.1.40, 4.1.1.112
   Oxaloacetate + H+ => CO2 + Pyruvate  (cytosol)
   Genes: 1598_._319_._peg_._98

5. (S)-malate:NAD+ oxidoreductase (decarboxylating), EC 1.1.1.38, 1.1.1.39
   NAD + L-Malate => NADH + CO2 + Pyruvate  (cytosol)
   Genes: 1598_._319_._peg_._54

6. diphosphate:acetate phosphotransferase, EC 2.7.2.12
   PPi + Acetate <=> Phosphate + Acetylphosphate  (cytosol)
   Genes: 1598_._319_._peg_._1227

7. (S)-lactate acetaldehyde-lyase (formate-forming), EC 4.1.2.36
   L-Lactate <=> Formate + Acetaldehyde  (cytosol)
   Genes: 1598_._319_._peg_._255

Genes: 1598_._319_._peg_._160, 1598_._319_._peg_._2082, 1598_._319_._peg_._743, 1598_._319_._peg_._916, 1598_._319_._peg_._98, 1598_._319_._peg_._105, 1598_._319_._peg_._1695, 1598_._319_._peg_._1752, 1598_._319_._peg_._298, 1598_._319_._peg_._425, 1598_._319_._peg_._54, 1598_._319_._peg_._1227, 1598_._319_._peg_._255